One subsystem of Mergem of draft translated to metanetx (mergem v1.1.0) (natJimenez/eukaryo_methods), a genome-scale metabolic model of an organism or community that the file does not name: 5 reactions and 30 genes.
The model file names no subsystems; reactions are grouped by the subsystem or pathway that their identifiers have in BiGG, VMH, KEGG or MetaCyc, so a group may be only a fragment of its pathway.

1. gluconolactonase
   D-glucono-1,5-lactone + H2O => H+ + D-gluconate  (cytosol)
   Genes: gp_EGV__NINE____FIVE____SIX____ONE____SEVEN______FOUR____SIX______ONE__ or gp_EGW__ZERO____FOUR____NINE____EIGHT____FIVE______FOUR____SIX______ONE__

2. glyceraldehyde oxidoreductase
   D-glyceraldehyde + an oxidized unknown electron carrier + H2O => (R)-glycerate + a reduced unknown electron carrier + H+  (cytosol)
   Genes: gp_EGV__NINE____EIGHT____EIGHT____ZERO____EIGHT______FOUR____SIX______ONE__ or gp_EGW__ZERO____ONE____THREE____NINE____THREE______FOUR____SIX______ONE__

3. glycerate 2-kinase
   (R)-glycerate + ATP => H+ + 2-phospho-D-glycerate + ADP  (cytosol)
   Genes: gp_EGW__ZERO____FIVE____SIX____SIX____SEVEN______FOUR____SIX______ONE__

4. enolase
   2-phospho-D-glycerate <=> phosphoenolpyruvate + H2O  (cytosol)
   Genes: gp_EGW__ZERO____SEVEN____NINE____NINE____SIX______FOUR____SIX______ONE__ or gp_EGW__ONE____THREE____SIX____THREE____FOUR______FOUR____SIX______ONE__ or gp_EGV__NINE____NINE____FIVE____FIVE____ZERO______FOUR____SIX______ONE__ or gp_EGV__NINE____SIX____SEVEN____ONE____ZERO______FOUR____SIX______ONE__ or gp_EGW__ONE____THREE____SIX____THREE____THREE______FOUR____SIX______ONE__ or gp_EGW__ZERO____FIVE____ZERO____FIVE____SIX______FOUR____SIX______ONE__ or gp_EGW__ZERO____ONE____EIGHT____SEVEN____THREE______FOUR____SIX______ONE__ or gp_EGV__NINE____TWO____NINE____SIX____NINE______FOUR____SIX______ONE__ or gp_EGV__NINE____EIGHT____ONE____FIVE____FOUR______FOUR____SIX______ONE__ or gp_EGV__NINE____THREE____ZERO____TWO____THREE______FOUR____SIX______ONE__ or gp_EGV__NINE____TWO____ZERO____TWO____THREE______FOUR____SIX______ONE__ or gp_EGV__NINE____NINE____FIVE____FIVE____ONE______FOUR____SIX______ONE__ or gp_EGW__ONE____THREE____SIX____THREE____TWO______FOUR____SIX______ONE__ or gp_EGV__NINE____SIX____FOUR____FOUR____NINE______FOUR____SIX______ONE__ or gp_EGW__ZERO____ONE____SEVEN____ONE____ZERO______FOUR____SIX______ONE__ or gp_EGW__ONE____FIVE____ZERO____SIX____FIVE______FOUR____SIX______ONE__ or gp_EGV__NINE____EIGHT____FIVE____FOUR____EIGHT______FOUR____SIX______ONE__ or gp_EGV__NINE____THREE____NINE____FOUR____THREE______FOUR____SIX______ONE__

5. pyruvate kinase
   H+ + phosphoenolpyruvate + ADP => pyruvate + ATP  (cytosol)
   Genes: gp_EGV__NINE____EIGHT____ZERO____SEVEN____SEVEN______FOUR____SIX______ONE__ or gp_EGW__ZERO____NINE____EIGHT____ONE____FOUR______FOUR____SIX______ONE__ or gp_EGW__ONE____FIVE____ONE____TWO____FIVE______FOUR____SIX______ONE__ or gp_EGV__NINE____ONE____NINE____THREE____EIGHT______FOUR____SIX______ONE__ or gp_EGV__NINE____FOUR____SIX____NINE____EIGHT______FOUR____SIX______ONE__ or gp_EGW__ZERO____FOUR____FIVE____TWO____FIVE______FOUR____SIX______ONE__ or gp_EGW__ZERO____FOUR____SEVEN____THREE____TWO______FOUR____SIX______ONE__

Subsystem: Entner-Doudoroff pathway II (non-phosphorylative)